One subsystem of lane122s000600_bin.4.o (franciscozorrilla/soil_auxo), a genome-scale metabolic model of an organism or community that the file does not name: 3 reactions and 1 gene.
The model file names no subsystems; reactions are grouped by the subsystem or pathway that their identifiers have in BiGG, VMH, KEGG or MetaCyc, so a group may be only a fragment of its pathway.

1. Adenylate kinase (d form)
   DAMP + DATP <-> 2 DADP  (cytosol)
   Genes: k141_107336_flag_1_multi_4_0000_len_13306_10

2. Adenylate kinase
   CMP + CTP <-> 2 CDP  (cytosol)
   Genes: k141_107336_flag_1_multi_4_0000_len_13306_10

3. Adenylate kinase
   CTP + DCMP <-> CDP + DCDP  (cytosol)
   Genes: k141_107336_flag_1_multi_4_0000_len_13306_10

Subsystem: Nucleotides